One subsystem of Mada106 (Talon-Jost/SynCom), a genome-scale metabolic model of an organism or community that the file does not name: 4 reactions and 6 genes.

1. L-methionine methanethiol-lyase (deaminating;2-oxobutanoate-forming), EC 4.4.1.11
   H2O + L-Methionine => NH3 + MTTL + 2-Oxobutyrate  (cytosol)
   Genes: gnl_DSMZ_unitig_0_quiver_consensus_1153032_1154318 or gnl_DSMZ_unitig_0_quiver_consensus_1877812_1876727 or gnl_DSMZ_unitig_0_quiver_consensus_2509811_2508684
   KEGG R00654; MetaNetX MNXR101474

2. Selenomethionine methanethiol-lyase (deaminating), EC 4.4.1.1, 4.2.1.15
   H2O + Selenomethionine <=> NH3 + 2-Oxobutyrate + Methaneselenol  (cytosol)
   Genes: gnl_DSMZ_unitig_0_quiver_consensus_1153032_1154318 or gnl_DSMZ_unitig_0_quiver_consensus_1877737_1876727 or gnl_DSMZ_unitig_0_quiver_consensus_2509802_2508678 or gnl_DSMZ_unitig_0_quiver_consensus_958931_957933
   KEGG R04770; MetaNetX MNXR109104

3. L-methionine methanethiol-lyase, EC 4.4.1.11
   L-Methionine <=> MTTL + 2-Aminobut-2-enoate  (cytosol)
   Genes: gnl_DSMZ_unitig_0_quiver_consensus_1153032_1154318 or gnl_DSMZ_unitig_0_quiver_consensus_1877812_1876727 or gnl_DSMZ_unitig_0_quiver_consensus_2509811_2508684
   KEGG R08635; MetaNetX MNXR112155

4. 2-Aminobut-2-enoate aminohydrolase (spontaneous), EC 4.4.1.1, 4.2.1.15
   H2O + 2-Aminobut-2-enoate => NH3 + 2-Oxobutyrate  (cytosol)
   Genes: gnl_DSMZ_unitig_0_quiver_consensus_1153032_1154318 or gnl_DSMZ_unitig_0_quiver_consensus_1877737_1876727 or gnl_DSMZ_unitig_0_quiver_consensus_2509802_2508678 or gnl_DSMZ_unitig_0_quiver_consensus_958931_957933
   KEGG R08637; MetaNetX MNXR112157

Genes: gnl_DSMZ_unitig_0_quiver_consensus_1153032_1154318, gnl_DSMZ_unitig_0_quiver_consensus_1877812_1876727, gnl_DSMZ_unitig_0_quiver_consensus_2509811_2508684, gnl_DSMZ_unitig_0_quiver_consensus_1877737_1876727, gnl_DSMZ_unitig_0_quiver_consensus_2509802_2508678, gnl_DSMZ_unitig_0_quiver_consensus_958931_957933

Subsystem: seleno-amino acid detoxification and volatilization III